One subsystem of AGORA2 Escherichia coli TW10828, a genome-scale metabolic model of Escherichia coli TW10828, version 2.01: 23 reactions and 17 genes.

1. Carbamoyl-Phosphate Synthase (Glutamine-Hydrolysing), EC 6.3.5.5
   2 ATP + L-glutamine + H2O + Bicarbonate => 2 ADP + Carbamoyl phosphate + L-glutamate + 2 H+ + phosphate  (cytosol)
   Genes: 913089.3.3180_1.peg or 913089.3.3181_4.peg
   Rhea 18636; KEGG R00575; MetaNetX MNXR96485

2. aspartate carbamoyltransferase, EC 2.1.3.2
   L-aspartate + Carbamoyl phosphate => N-Carbamoyl-L-aspartate + H+ + phosphate  (cytosol)
   Genes: 913089.3.753_5.peg
   Rhea 20016; KEGG R01397; MetaNetX MNXR96080

3. Dihydroorotase, EC 3.5.2.3
   (S)-dihydroorotate + H2O <=> N-Carbamoyl-L-aspartate + H+  (cytosol)
   Genes: 913089.3.3339_6.peg
   Rhea 24299; KEGG R01993; MetaNetX MNXR97428

4. CTP Synthase (Glutamine), EC 6.3.4.2
   ATP + L-glutamine + H2O + UTP => ADP + CTP + L-glutamate + 2 H+ + phosphate  (cytosol)
   Genes: 913089.3.3728_19.peg
   Rhea 26429; KEGG R00573; MetaNetX MNXR96945

5. dihydoorotic acid dehydrogenase (quinone8), EC 1.3.5.2
   (S)-dihydroorotate + Ubiquinone-8 => Orotate + Ubiquinol-8  (cytosol)
   Genes: 913089.3.3225_12.peg
   MetaNetX MNXR68704

6. Orotidine-5-phosphate pyrophosphate phosphoribosyltransferase, EC 2.4.2.10
   Orotate + 5-Phospho-alpha-D-ribose 1-diphosphate => Orotidine 5-phosphate + Diphosphate  (cytosol)
   Genes: 913089.3.977_13.peg
   MetaNetX MNXR69599

7. Orotidine-5-Phosphate Decarboxylase, EC 4.1.1.23
   H+ + Orotidine 5-phosphate => CO2 + UMP  (cytosol)
   Genes: 913089.3.1397_14.peg
   Rhea 11599; KEGG R00965; MetaNetX MNXR102190

8. dihydroorotic acid (menaquinone-8), EC 1.3.5.2
   (S)-dihydroorotate + Menaquinone 8 => Menaquinol 8 + Orotate  (cytosol)
   Genes: 913089.3.3225_12.peg
   MetaNetX MNXR26702

9. Uridine Kinase (ATP:Uridine), EC 2.7.1.213, 2.7.1.48
   ATP + Uridine => ADP + H+ + UMP  (cytosol)
   Genes: TW10828_RS0111515
   KEGG R00964; MetaNetX MNXR105162

10. cytidine kinase (dCTP:Cytidine), EC 2.7.1.48
   Cytidine + dCTP => CMP + dCDP + H+  (cytosol)
   Genes: TW10828_RS0111515
   MetaNetX MNXR73903

11. cytidine kinase (dUTP:Cytidine), EC 2.7.1.48
   Cytidine + dUTP => CMP + dUDP + H+  (cytosol)
   Genes: TW10828_RS0111515
   MetaNetX MNXR73904

12. cytidine kinase (dATP:Cytidine), EC 2.7.1.48
   Cytidine + dATP => CMP + dADP + H+  (cytosol)
   Genes: TW10828_RS0111515
   MetaNetX MNXR59265

13. cytidine kinase (dGTP:Cytidine), EC 2.7.1.48
   Cytidine + dGTP => CMP + dGDP + H+  (cytosol)
   Genes: TW10828_RS0111515
   MetaNetX MNXR73843

14. cytidine kinase (dTTP:Cytidine), EC 2.7.1.48
   Cytidine + dTTP => CMP + dTDP + H+  (cytosol)
   Genes: TW10828_RS0111515
   MetaNetX MNXR73844

15. uridine kinase (GTP:Uridine), EC 2.7.1.48
   GTP + Uridine => GDP + H+ + UMP  (cytosol)
   Genes: TW10828_RS0111515
   KEGG R00968; MetaNetX MNXR105163

16. uridine kinase (ITP:Uridine), EC 2.7.1.48
   ITP(3-) + Uridine => H+ + IDP(3-) + UMP  (cytosol)
   Genes: TW10828_RS0111515
   KEGG R00970; MetaNetX MNXR105164

17. uridine kinase (UTP:Uridine), EC 2.7.1.48
   Uridine + UTP => H+ + UDP + UMP  (cytosol)
   Genes: TW10828_RS0111515
   MetaNetX MNXR73712

18. uridine kinase (dCTP:Uridine), EC 2.7.1.48
   dCTP + Uridine => dCDP + H+ + UMP  (cytosol)
   Genes: TW10828_RS0111515
   MetaNetX MNXR73895

19. uridine kinase (dUTP:Uridine), EC 2.7.1.48
   dUTP + Uridine => dUDP + H+ + UMP  (cytosol)
   Genes: TW10828_RS0111515
   MetaNetX MNXR73896

20. uridine kinase (dATP:Uridine), EC 2.7.1.48
   dATP + Uridine => dADP + H+ + UMP  (cytosol)
   Genes: TW10828_RS0111515
   MetaNetX MNXR59266

21. uridine kinase (dGTP:Uridine), EC 2.7.1.48
   dGTP + Uridine => dGDP + H+ + UMP  (cytosol)
   Genes: TW10828_RS0111515
   MetaNetX MNXR73814

22. uridine kinase (dTTP:Uridine), EC 2.7.1.48
   dTTP + Uridine => dTDP + H+ + UMP  (cytosol)
   Genes: TW10828_RS0111515
   MetaNetX MNXR73845

23. yUMP synthetase, EC 4.2.1.70
   alpha-D-Ribose 5-phosphate + uracil <=> H2O + Pseudouridine 5-phosphate  (cytosol)
   Genes: (TW10828_RS0110040 and TW10828_RS0102380) or (TW10828_RS0109430 and TW10828_RS0115995 and TW10828_RS0100125 and TW10828_RS0107180 and TW10828_RS0117005 and TW10828_RS0107740)
   MetaNetX MNXR70083

Subsystem: Pyrimidine synthesis